Glycerol-3-phosphate dehydrogenase [NAD(+)], cytoplasmic (gene GPD1, UniProt P21695, HMDBP00837, locus 12q12-q13); also called GPD-C, GPDH-C (part 139 of 162)

Organism: Homo sapiens

Pathways
De Novo Triacylglycerol Biosynthesis TG(24:0/16:1(9Z)/24:1(15Z)) (SMP20248); De Novo Triacylglycerol Biosynthesis TG(24:0/18:0/14:1(9Z)) (SMP20136); De Novo Triacylglycerol Biosynthesis TG(24:0/18:0/16:1(9Z)) (SMP20137); De Novo Triacylglycerol Biosynthesis TG(24:0/18:0/18:1(11Z)) (SMP20138); De Novo Triacylglycerol Biosynthesis TG(24:0/18:0/18:1(9Z)) (SMP20139); De Novo Triacylglycerol Biosynthesis TG(24:0/18:0/18:2(9Z,12Z)) (SMP20144); De Novo Triacylglycerol Biosynthesis TG(24:0/18:0/18:3(6Z,9Z,12Z)) (SMP20145); De Novo Triacylglycerol Biosynthesis TG(24:0/18:0/18:3(9Z,12Z,15Z)) (SMP20150); De Novo Triacylglycerol Biosynthesis TG(24:0/18:0/18:4(6Z,9Z,12Z,15Z)) (SMP20151); De Novo Triacylglycerol Biosynthesis TG(24:0/18:0/20:1(11Z)) (SMP20140); De Novo Triacylglycerol Biosynthesis TG(24:0/18:0/20:2(11Z,14Z)) (SMP36977); De Novo Triacylglycerol Biosynthesis TG(24:0/18:0/20:3(5Z,8Z,11Z)) (SMP20141); De Novo Triacylglycerol Biosynthesis TG(24:0/18:0/20:3(8Z,11Z,14Z)) (SMP36978); De Novo Triacylglycerol Biosynthesis TG(24:0/18:0/20:4(5Z,8Z,11Z,14Z)) (SMP20146); De Novo Triacylglycerol Biosynthesis TG(24:0/18:0/20:4(8Z,11Z,14Z,17Z)) (SMP20152); De Novo Triacylglycerol Biosynthesis TG(24:0/18:0/20:5(5Z,8Z,11Z,14Z,17Z)) (SMP20153); De Novo Triacylglycerol Biosynthesis TG(24:0/18:0/22:1(13Z)) (SMP20142); De Novo Triacylglycerol Biosynthesis TG(24:0/18:0/22:2(13Z,16Z)) (SMP20147); De Novo Triacylglycerol Biosynthesis TG(24:0/18:0/22:4(7Z,10Z,13Z,16Z)) (SMP20148); De Novo Triacylglycerol Biosynthesis TG(24:0/18:0/22:5(4Z,7Z,10Z,13Z,16Z)) (SMP20149); De Novo Triacylglycerol Biosynthesis TG(24:0/18:0/22:5(7Z,10Z,13Z,16Z,19Z)) (SMP20154); De Novo Triacylglycerol Biosynthesis TG(24:0/18:0/22:6(4Z,7Z,10Z,13Z,16Z,19Z)) (SMP20155); De Novo Triacylglycerol Biosynthesis TG(24:0/18:0/24:0) (SMP20135); De Novo Triacylglycerol Biosynthesis TG(24:0/18:0/24:1(15Z)) (SMP20143); De Novo Triacylglycerol Biosynthesis TG(24:0/18:1(11Z)/14:1(9Z)) (SMP20262); De Novo Triacylglycerol Biosynthesis TG(24:0/18:1(11Z)/16:1(9Z)) (SMP20263); De Novo Triacylglycerol Biosynthesis TG(24:0/18:1(11Z)/18:1(11Z)) (SMP20264); De Novo Triacylglycerol Biosynthesis TG(24:0/18:1(11Z)/18:1(9Z)) (SMP20265); De Novo Triacylglycerol Biosynthesis TG(24:0/18:1(11Z)/18:2(9Z,12Z)) (SMP20270); De Novo Triacylglycerol Biosynthesis TG(24:0/18:1(11Z)/18:3(6Z,9Z,12Z)) (SMP20271); De Novo Triacylglycerol Biosynthesis TG(24:0/18:1(11Z)/18:3(9Z,12Z,15Z)) (SMP20276); De Novo Triacylglycerol Biosynthesis TG(24:0/18:1(11Z)/18:4(6Z,9Z,12Z,15Z)) (SMP20277); De Novo Triacylglycerol Biosynthesis TG(24:0/18:1(11Z)/20:1(11Z)) (SMP20266); De Novo Triacylglycerol Biosynthesis TG(24:0/18:1(11Z)/20:2(11Z,14Z)) (SMP36979); De Novo Triacylglycerol Biosynthesis TG(24:0/18:1(11Z)/20:3(5Z,8Z,11Z)) (SMP20267); De Novo Triacylglycerol Biosynthesis TG(24:0/18:1(11Z)/20:3(8Z,11Z,14Z)) (SMP36980); De Novo Triacylglycerol Biosynthesis TG(24:0/18:1(11Z)/20:4(5Z,8Z,11Z,14Z)) (SMP20272); De Novo Triacylglycerol Biosynthesis TG(24:0/18:1(11Z)/20:4(8Z,11Z,14Z,17Z)) (SMP20278); De Novo Triacylglycerol Biosynthesis TG(24:0/18:1(11Z)/20:5(5Z,8Z,11Z,14Z,17Z)) (SMP20279); De Novo Triacylglycerol Biosynthesis TG(24:0/18:1(11Z)/22:1(13Z)) (SMP20268); De Novo Triacylglycerol Biosynthesis TG(24:0/18:1(11Z)/22:2(13Z,16Z)) (SMP20273); De Novo Triacylglycerol Biosynthesis TG(24:0/18:1(11Z)/22:4(7Z,10Z,13Z,16Z)) (SMP20274); De Novo Triacylglycerol Biosynthesis TG(24:0/18:1(11Z)/22:5(4Z,7Z,10Z,13Z,16Z)) (SMP20275); De Novo Triacylglycerol Biosynthesis TG(24:0/18:1(11Z)/22:5(7Z,10Z,13Z,16Z,19Z)) (SMP20280); De Novo Triacylglycerol Biosynthesis TG(24:0/18:1(11Z)/22:6(4Z,7Z,10Z,13Z,16Z,19Z)) (SMP20281); De Novo Triacylglycerol Biosynthesis TG(24:0/18:1(11Z)/24:0) (SMP20261); De Novo Triacylglycerol Biosynthesis TG(24:0/18:1(11Z)/24:1(15Z)) (SMP20269); De Novo Triacylglycerol Biosynthesis TG(24:0/18:1(9Z)/14:1(9Z)) (SMP20283); De Novo Triacylglycerol Biosynthesis TG(24:0/18:1(9Z)/16:1(9Z)) (SMP20284); De Novo Triacylglycerol Biosynthesis TG(24:0/18:1(9Z)/18:1(11Z)) (SMP20285); De Novo Triacylglycerol Biosynthesis TG(24:0/18:1(9Z)/18:1(9Z)) (SMP20286); De Novo Triacylglycerol Biosynthesis TG(24:0/18:1(9Z)/18:2(9Z,12Z)) (SMP20291); De Novo Triacylglycerol Biosynthesis TG(24:0/18:1(9Z)/18:3(6Z,9Z,12Z)) (SMP20292); De Novo Triacylglycerol Biosynthesis TG(24:0/18:1(9Z)/18:3(9Z,12Z,15Z)) (SMP20297); De Novo Triacylglycerol Biosynthesis TG(24:0/18:1(9Z)/18:4(6Z,9Z,12Z,15Z)) (SMP20298); De Novo Triacylglycerol Biosynthesis TG(24:0/18:1(9Z)/20:1(11Z)) (SMP20287); De Novo Triacylglycerol Biosynthesis TG(24:0/18:1(9Z)/20:2(11Z,14Z)) (SMP36981); De Novo Triacylglycerol Biosynthesis TG(24:0/18:1(9Z)/20:3(5Z,8Z,11Z)) (SMP20288); De Novo Triacylglycerol Biosynthesis TG(24:0/18:1(9Z)/20:3(8Z,11Z,14Z)) (SMP36982); De Novo Triacylglycerol Biosynthesis TG(24:0/18:1(9Z)/20:4(5Z,8Z,11Z,14Z)) (SMP20293); De Novo Triacylglycerol Biosynthesis TG(24:0/18:1(9Z)/20:4(8Z,11Z,14Z,17Z)) (SMP20299); De Novo Triacylglycerol Biosynthesis TG(24:0/18:1(9Z)/20:5(5Z,8Z,11Z,14Z,17Z)) (SMP20300); De Novo Triacylglycerol Biosynthesis TG(24:0/18:1(9Z)/22:1(13Z)) (SMP20289); De Novo Triacylglycerol Biosynthesis TG(24:0/18:1(9Z)/22:2(13Z,16Z)) (SMP20294); De Novo Triacylglycerol Biosynthesis TG(24:0/18:1(9Z)/22:4(7Z,10Z,13Z,16Z)) (SMP20295); De Novo Triacylglycerol Biosynthesis TG(24:0/18:1(9Z)/22:5(4Z,7Z,10Z,13Z,16Z)) (SMP20296); De Novo Triacylglycerol Biosynthesis TG(24:0/18:1(9Z)/22:5(7Z,10Z,13Z,16Z,19Z)) (SMP20301); De Novo Triacylglycerol Biosynthesis TG(24:0/18:1(9Z)/22:6(4Z,7Z,10Z,13Z,16Z,19Z)) (SMP20302); De Novo Triacylglycerol Biosynthesis TG(24:0/18:1(9Z)/24:0) (SMP20282); De Novo Triacylglycerol Biosynthesis TG(24:0/18:1(9Z)/24:1(15Z)) (SMP20290); De Novo Triacylglycerol Biosynthesis TG(24:0/18:2(9Z,12Z)/14:1(9Z)) (SMP20388); De Novo Triacylglycerol Biosynthesis TG(24:0/18:2(9Z,12Z)/16:1(9Z)) (SMP20389); De Novo Triacylglycerol Biosynthesis TG(24:0/18:2(9Z,12Z)/18:1(11Z)) (SMP20390); De Novo Triacylglycerol Biosynthesis TG(24:0/18:2(9Z,12Z)/18:1(9Z)) (SMP20391); De Novo Triacylglycerol Biosynthesis TG(24:0/18:2(9Z,12Z)/18:2(9Z,12Z)) (SMP20396); De Novo Triacylglycerol Biosynthesis TG(24:0/18:2(9Z,12Z)/18:3(6Z,9Z,12Z)) (SMP20397); De Novo Triacylglycerol Biosynthesis TG(24:0/18:2(9Z,12Z)/18:3(9Z,12Z,15Z)) (SMP20402); De Novo Triacylglycerol Biosynthesis TG(24:0/18:2(9Z,12Z)/18:4(6Z,9Z,12Z,15Z)) (SMP20403); De Novo Triacylglycerol Biosynthesis TG(24:0/18:2(9Z,12Z)/20:1(11Z)) (SMP20392); De Novo Triacylglycerol Biosynthesis TG(24:0/18:2(9Z,12Z)/20:2(11Z,14Z)) (SMP36983); De Novo Triacylglycerol Biosynthesis TG(24:0/18:2(9Z,12Z)/20:3(5Z,8Z,11Z)) (SMP20393); De Novo Triacylglycerol Biosynthesis TG(24:0/18:2(9Z,12Z)/20:3(8Z,11Z,14Z)) (SMP36984); De Novo Triacylglycerol Biosynthesis TG(24:0/18:2(9Z,12Z)/20:4(5Z,8Z,11Z,14Z)) (SMP20398); De Novo Triacylglycerol Biosynthesis TG(24:0/18:2(9Z,12Z)/20:4(8Z,11Z,14Z,17Z)) (SMP20404); De Novo Triacylglycerol Biosynthesis TG(24:0/18:2(9Z,12Z)/20:5(5Z,8Z,11Z,14Z,17Z)) (SMP20405); De Novo Triacylglycerol Biosynthesis TG(24:0/18:2(9Z,12Z)/22:1(13Z)) (SMP20394); De Novo Triacylglycerol Biosynthesis TG(24:0/18:2(9Z,12Z)/22:2(13Z,16Z)) (SMP20399); De Novo Triacylglycerol Biosynthesis TG(24:0/18:2(9Z,12Z)/22:4(7Z,10Z,13Z,16Z)) (SMP20400); De Novo Triacylglycerol Biosynthesis TG(24:0/18:2(9Z,12Z)/22:5(4Z,7Z,10Z,13Z,16Z)) (SMP20401); De Novo Triacylglycerol Biosynthesis TG(24:0/18:2(9Z,12Z)/22:5(7Z,10Z,13Z,16Z,19Z)) (SMP20406); De Novo Triacylglycerol Biosynthesis TG(24:0/18:2(9Z,12Z)/22:6(4Z,7Z,10Z,13Z,16Z,19Z)) (SMP20407); De Novo Triacylglycerol Biosynthesis TG(24:0/18:2(9Z,12Z)/24:0) (SMP20387); De Novo Triacylglycerol Biosynthesis TG(24:0/18:2(9Z,12Z)/24:1(15Z)) (SMP20395); De Novo Triacylglycerol Biosynthesis TG(24:0/18:3(6Z,9Z,12Z)/14:1(9Z)) (SMP20409); De Novo Triacylglycerol Biosynthesis TG(24:0/18:3(6Z,9Z,12Z)/16:1(9Z)) (SMP20410); De Novo Triacylglycerol Biosynthesis TG(24:0/18:3(6Z,9Z,12Z)/18:1(11Z)) (SMP20411); De Novo Triacylglycerol Biosynthesis TG(24:0/18:3(6Z,9Z,12Z)/18:1(9Z)) (SMP20412); De Novo Triacylglycerol Biosynthesis TG(24:0/18:3(6Z,9Z,12Z)/18:2(9Z,12Z)) (SMP20417); De Novo Triacylglycerol Biosynthesis TG(24:0/18:3(6Z,9Z,12Z)/18:3(6Z,9Z,12Z)) (SMP20418); De Novo Triacylglycerol Biosynthesis TG(24:0/18:3(6Z,9Z,12Z)/18:3(9Z,12Z,15Z)) (SMP20423); De Novo Triacylglycerol Biosynthesis TG(24:0/18:3(6Z,9Z,12Z)/18:4(6Z,9Z,12Z,15Z)) (SMP20424); De Novo Triacylglycerol Biosynthesis TG(24:0/18:3(6Z,9Z,12Z)/20:1(11Z)) (SMP20413); De Novo Triacylglycerol Biosynthesis TG(24:0/18:3(6Z,9Z,12Z)/20:2(11Z,14Z)) (SMP36985); De Novo Triacylglycerol Biosynthesis TG(24:0/18:3(6Z,9Z,12Z)/20:3(5Z,8Z,11Z)) (SMP20414); De Novo Triacylglycerol Biosynthesis TG(24:0/18:3(6Z,9Z,12Z)/20:3(8Z,11Z,14Z)) (SMP36986); De Novo Triacylglycerol Biosynthesis TG(24:0/18:3(6Z,9Z,12Z)/20:4(5Z,8Z,11Z,14Z)) (SMP20419); De Novo Triacylglycerol Biosynthesis TG(24:0/18:3(6Z,9Z,12Z)/20:4(8Z,11Z,14Z,17Z)) (SMP20425); De Novo Triacylglycerol Biosynthesis TG(24:0/18:3(6Z,9Z,12Z)/20:5(5Z,8Z,11Z,14Z,17Z)) (SMP20426); De Novo Triacylglycerol Biosynthesis TG(24:0/18:3(6Z,9Z,12Z)/22:1(13Z)) (SMP20415); De Novo Triacylglycerol Biosynthesis TG(24:0/18:3(6Z,9Z,12Z)/22:2(13Z,16Z)) (SMP20420); De Novo Triacylglycerol Biosynthesis TG(24:0/18:3(6Z,9Z,12Z)/22:4(7Z,10Z,13Z,16Z)) (SMP20421); De Novo Triacylglycerol Biosynthesis TG(24:0/18:3(6Z,9Z,12Z)/22:5(4Z,7Z,10Z,13Z,16Z)) (SMP20422); De Novo Triacylglycerol Biosynthesis TG(24:0/18:3(6Z,9Z,12Z)/22:5(7Z,10Z,13Z,16Z,19Z)) (SMP20427); De Novo Triacylglycerol Biosynthesis TG(24:0/18:3(6Z,9Z,12Z)/22:6(4Z,7Z,10Z,13Z,16Z,19Z)) (SMP20428); De Novo Triacylglycerol Biosynthesis TG(24:0/18:3(6Z,9Z,12Z)/24:0) (SMP20408); De Novo Triacylglycerol Biosynthesis TG(24:0/18:3(6Z,9Z,12Z)/24:1(15Z)) (SMP20416); De Novo Triacylglycerol Biosynthesis TG(24:0/18:3(9Z,12Z,15Z)/14:1(9Z)) (SMP20514); De Novo Triacylglycerol Biosynthesis TG(24:0/18:3(9Z,12Z,15Z)/16:1(9Z)) (SMP20515); De Novo Triacylglycerol Biosynthesis TG(24:0/18:3(9Z,12Z,15Z)/18:1(11Z)) (SMP20516); De Novo Triacylglycerol Biosynthesis TG(24:0/18:3(9Z,12Z,15Z)/18:1(9Z)) (SMP20517); De Novo Triacylglycerol Biosynthesis TG(24:0/18:3(9Z,12Z,15Z)/18:2(9Z,12Z)) (SMP20522); De Novo Triacylglycerol Biosynthesis TG(24:0/18:3(9Z,12Z,15Z)/18:3(6Z,9Z,12Z)) (SMP20523); De Novo Triacylglycerol Biosynthesis TG(24:0/18:3(9Z,12Z,15Z)/18:3(9Z,12Z,15Z)) (SMP20528); De Novo Triacylglycerol Biosynthesis TG(24:0/18:3(9Z,12Z,15Z)/18:4(6Z,9Z,12Z,15Z)) (SMP20529); De Novo Triacylglycerol Biosynthesis TG(24:0/18:3(9Z,12Z,15Z)/20:1(11Z)) (SMP20518); De Novo Triacylglycerol Biosynthesis TG(24:0/18:3(9Z,12Z,15Z)/20:2(11Z,14Z)) (SMP36987); De Novo Triacylglycerol Biosynthesis TG(24:0/18:3(9Z,12Z,15Z)/20:3(5Z,8Z,11Z)) (SMP20519); De Novo Triacylglycerol Biosynthesis TG(24:0/18:3(9Z,12Z,15Z)/20:3(8Z,11Z,14Z)) (SMP36988); De Novo Triacylglycerol Biosynthesis TG(24:0/18:3(9Z,12Z,15Z)/20:4(5Z,8Z,11Z,14Z)) (SMP20524); De Novo Triacylglycerol Biosynthesis TG(24:0/18:3(9Z,12Z,15Z)/20:4(8Z,11Z,14Z,17Z)) (SMP20530); De Novo Triacylglycerol Biosynthesis TG(24:0/18:3(9Z,12Z,15Z)/20:5(5Z,8Z,11Z,14Z,17Z)) (SMP20531); De Novo Triacylglycerol Biosynthesis TG(24:0/18:3(9Z,12Z,15Z)/22:1(13Z)) (SMP20520); De Novo Triacylglycerol Biosynthesis TG(24:0/18:3(9Z,12Z,15Z)/22:2(13Z,16Z)) (SMP20525); De Novo Triacylglycerol Biosynthesis TG(24:0/18:3(9Z,12Z,15Z)/22:4(7Z,10Z,13Z,16Z)) (SMP20526); De Novo Triacylglycerol Biosynthesis TG(24:0/18:3(9Z,12Z,15Z)/22:5(4Z,7Z,10Z,13Z,16Z)) (SMP20527); De Novo Triacylglycerol Biosynthesis TG(24:0/18:3(9Z,12Z,15Z)/22:5(7Z,10Z,13Z,16Z,19Z)) (SMP20532); De Novo Triacylglycerol Biosynthesis TG(24:0/18:3(9Z,12Z,15Z)/22:6(4Z,7Z,10Z,13Z,16Z,19Z)) (SMP20533); De Novo Triacylglycerol Biosynthesis TG(24:0/18:3(9Z,12Z,15Z)/24:0) (SMP20513); De Novo Triacylglycerol Biosynthesis TG(24:0/18:3(9Z,12Z,15Z)/24:1(15Z)) (SMP20521); De Novo Triacylglycerol Biosynthesis TG(24:0/18:4(6Z,9Z,12Z,15Z)/14:1(9Z)) (SMP20535); De Novo Triacylglycerol Biosynthesis TG(24:0/18:4(6Z,9Z,12Z,15Z)/16:1(9Z)) (SMP20536); De Novo Triacylglycerol Biosynthesis TG(24:0/18:4(6Z,9Z,12Z,15Z)/18:1(11Z)) (SMP20537); De Novo Triacylglycerol Biosynthesis TG(24:0/18:4(6Z,9Z,12Z,15Z)/18:1(9Z)) (SMP20538); De Novo Triacylglycerol Biosynthesis TG(24:0/18:4(6Z,9Z,12Z,15Z)/18:2(9Z,12Z)) (SMP20543); De Novo Triacylglycerol Biosynthesis TG(24:0/18:4(6Z,9Z,12Z,15Z)/18:3(6Z,9Z,12Z)) (SMP20544); De Novo Triacylglycerol Biosynthesis TG(24:0/18:4(6Z,9Z,12Z,15Z)/18:3(9Z,12Z,15Z)) (SMP20549); De Novo Triacylglycerol Biosynthesis TG(24:0/18:4(6Z,9Z,12Z,15Z)/18:4(6Z,9Z,12Z,15Z)) (SMP20550); De Novo Triacylglycerol Biosynthesis TG(24:0/18:4(6Z,9Z,12Z,15Z)/20:1(11Z)) (SMP20539); De Novo Triacylglycerol Biosynthesis TG(24:0/18:4(6Z,9Z,12Z,15Z)/20:2(11Z,14Z)) (SMP36989); De Novo Triacylglycerol Biosynthesis TG(24:0/18:4(6Z,9Z,12Z,15Z)/20:3(5Z,8Z,11Z)) (SMP20540); De Novo Triacylglycerol Biosynthesis TG(24:0/18:4(6Z,9Z,12Z,15Z)/20:3(8Z,11Z,14Z)) (SMP36990); De Novo Triacylglycerol Biosynthesis TG(24:0/18:4(6Z,9Z,12Z,15Z)/20:4(5Z,8Z,11Z,14Z)) (SMP20545); De Novo Triacylglycerol Biosynthesis TG(24:0/18:4(6Z,9Z,12Z,15Z)/20:4(8Z,11Z,14Z,17Z)) (SMP20551); De Novo Triacylglycerol Biosynthesis TG(24:0/18:4(6Z,9Z,12Z,15Z)/20:5(5Z,8Z,11Z,14Z,17Z)) (SMP20552); De Novo Triacylglycerol Biosynthesis TG(24:0/18:4(6Z,9Z,12Z,15Z)/22:1(13Z)) (SMP20541); De Novo Triacylglycerol Biosynthesis TG(24:0/18:4(6Z,9Z,12Z,15Z)/22:2(13Z,16Z)) (SMP20546); De Novo Triacylglycerol Biosynthesis TG(24:0/18:4(6Z,9Z,12Z,15Z)/22:4(7Z,10Z,13Z,16Z)) (SMP20547); De Novo Triacylglycerol Biosynthesis TG(24:0/18:4(6Z,9Z,12Z,15Z)/22:5(4Z,7Z,10Z,13Z,16Z)) (SMP20548); De Novo Triacylglycerol Biosynthesis TG(24:0/18:4(6Z,9Z,12Z,15Z)/22:5(7Z,10Z,13Z,16Z,19Z)) (SMP20553); De Novo Triacylglycerol Biosynthesis TG(24:0/18:4(6Z,9Z,12Z,15Z)/22:6(4Z,7Z,10Z,13Z,16Z,19Z)) (SMP20554); De Novo Triacylglycerol Biosynthesis TG(24:0/18:4(6Z,9Z,12Z,15Z)/24:0) (SMP20534); De Novo Triacylglycerol Biosynthesis TG(24:0/18:4(6Z,9Z,12Z,15Z)/24:1(15Z)) (SMP20542); De Novo Triacylglycerol Biosynthesis TG(24:0/20:0/14:1(9Z)) (SMP20157); De Novo Triacylglycerol Biosynthesis TG(24:0/20:0/16:1(9Z)) (SMP20158); De Novo Triacylglycerol Biosynthesis TG(24:0/20:0/18:1(11Z)) (SMP20159); De Novo Triacylglycerol Biosynthesis TG(24:0/20:0/18:1(9Z)) (SMP20160); De Novo Triacylglycerol Biosynthesis TG(24:0/20:0/18:2(9Z,12Z)) (SMP20165); De Novo Triacylglycerol Biosynthesis TG(24:0/20:0/18:3(6Z,9Z,12Z)) (SMP20166); De Novo Triacylglycerol Biosynthesis TG(24:0/20:0/18:3(9Z,12Z,15Z)) (SMP20171); De Novo Triacylglycerol Biosynthesis TG(24:0/20:0/18:4(6Z,9Z,12Z,15Z)) (SMP20172); De Novo Triacylglycerol Biosynthesis TG(24:0/20:0/20:1(11Z)) (SMP20161); De Novo Triacylglycerol Biosynthesis TG(24:0/20:0/20:2(11Z,14Z)) (SMP36991); De Novo Triacylglycerol Biosynthesis TG(24:0/20:0/20:3(5Z,8Z,11Z)) (SMP20162); De Novo Triacylglycerol Biosynthesis TG(24:0/20:0/20:3(8Z,11Z,14Z)) (SMP36992); De Novo Triacylglycerol Biosynthesis TG(24:0/20:0/20:4(5Z,8Z,11Z,14Z)) (SMP20167); De Novo Triacylglycerol Biosynthesis TG(24:0/20:0/20:4(8Z,11Z,14Z,17Z)) (SMP20173); De Novo Triacylglycerol Biosynthesis TG(24:0/20:0/20:5(5Z,8Z,11Z,14Z,17Z)) (SMP20174); De Novo Triacylglycerol Biosynthesis TG(24:0/20:0/22:1(13Z)) (SMP20163); De Novo Triacylglycerol Biosynthesis TG(24:0/20:0/22:2(13Z,16Z)) (SMP20168); De Novo Triacylglycerol Biosynthesis TG(24:0/20:0/22:4(7Z,10Z,13Z,16Z)) (SMP20169); De Novo Triacylglycerol Biosynthesis TG(24:0/20:0/22:5(4Z,7Z,10Z,13Z,16Z)) (SMP20170); De Novo Triacylglycerol Biosynthesis TG(24:0/20:0/22:5(7Z,10Z,13Z,16Z,19Z)) (SMP20175); De Novo Triacylglycerol Biosynthesis TG(24:0/20:0/22:6(4Z,7Z,10Z,13Z,16Z,19Z)) (SMP20176); De Novo Triacylglycerol Biosynthesis TG(24:0/20:0/24:0) (SMP20156); De Novo Triacylglycerol Biosynthesis TG(24:0/20:0/24:1(15Z)) (SMP20164); De Novo Triacylglycerol Biosynthesis TG(24:0/20:1(11Z)/14:1(9Z)) (SMP20304); De Novo Triacylglycerol Biosynthesis TG(24:0/20:1(11Z)/16:1(9Z)) (SMP20305); De Novo Triacylglycerol Biosynthesis TG(24:0/20:1(11Z)/18:1(11Z)) (SMP20306); De Novo Triacylglycerol Biosynthesis TG(24:0/20:1(11Z)/18:1(9Z)) (SMP20307); De Novo Triacylglycerol Biosynthesis TG(24:0/20:1(11Z)/18:2(9Z,12Z)) (SMP20312); De Novo Triacylglycerol Biosynthesis TG(24:0/20:1(11Z)/18:3(6Z,9Z,12Z)) (SMP20313); De Novo Triacylglycerol Biosynthesis TG(24:0/20:1(11Z)/18:3(9Z,12Z,15Z)) (SMP20318); De Novo Triacylglycerol Biosynthesis TG(24:0/20:1(11Z)/18:4(6Z,9Z,12Z,15Z)) (SMP20319); De Novo Triacylglycerol Biosynthesis TG(24:0/20:1(11Z)/20:1(11Z)) (SMP20308); De Novo Triacylglycerol Biosynthesis TG(24:0/20:1(11Z)/20:2(11Z,14Z)) (SMP36993); De Novo Triacylglycerol Biosynthesis TG(24:0/20:1(11Z)/20:3(5Z,8Z,11Z)) (SMP20309); De Novo Triacylglycerol Biosynthesis TG(24:0/20:1(11Z)/20:3(8Z,11Z,14Z)) (SMP36994); De Novo Triacylglycerol Biosynthesis TG(24:0/20:1(11Z)/20:4(5Z,8Z,11Z,14Z)) (SMP20314); De Novo Triacylglycerol Biosynthesis TG(24:0/20:1(11Z)/20:4(8Z,11Z,14Z,17Z)) (SMP20320); De Novo Triacylglycerol Biosynthesis TG(24:0/20:1(11Z)/20:5(5Z,8Z,11Z,14Z,17Z)) (SMP20321); De Novo Triacylglycerol Biosynthesis TG(24:0/20:1(11Z)/22:1(13Z)) (SMP20310); De Novo Triacylglycerol Biosynthesis TG(24:0/20:1(11Z)/22:2(13Z,16Z)) (SMP20315); De Novo Triacylglycerol Biosynthesis TG(24:0/20:1(11Z)/22:4(7Z,10Z,13Z,16Z)) (SMP20316); De Novo Triacylglycerol Biosynthesis TG(24:0/20:1(11Z)/22:5(4Z,7Z,10Z,13Z,16Z)) (SMP20317); De Novo Triacylglycerol Biosynthesis TG(24:0/20:1(11Z)/22:5(7Z,10Z,13Z,16Z,19Z)) (SMP20322); De Novo Triacylglycerol Biosynthesis TG(24:0/20:1(11Z)/22:6(4Z,7Z,10Z,13Z,16Z,19Z)) (SMP20323); De Novo Triacylglycerol Biosynthesis TG(24:0/20:1(11Z)/24:0) (SMP20303); De Novo Triacylglycerol Biosynthesis TG(24:0/20:1(11Z)/24:1(15Z)) (SMP20311); De Novo Triacylglycerol Biosynthesis TG(24:0/20:2(11Z,14Z)/14:1(9Z)) (SMP36995); De Novo Triacylglycerol Biosynthesis TG(24:0/20:2(11Z,14Z)/16:1(9Z)) (SMP36996); De Novo Triacylglycerol Biosynthesis TG(24:0/20:2(11Z,14Z)/18:1(11Z)) (SMP36997); De Novo Triacylglycerol Biosynthesis TG(24:0/20:2(11Z,14Z)/18:1(9Z)) (SMP36998); De Novo Triacylglycerol Biosynthesis TG(24:0/20:2(11Z,14Z)/18:2(9Z,12Z)) (SMP36999); De Novo Triacylglycerol Biosynthesis TG(24:0/20:2(11Z,14Z)/18:3(6Z,9Z,12Z)) (SMP37000); De Novo Triacylglycerol Biosynthesis TG(24:0/20:2(11Z,14Z)/18:3(9Z,12Z,15Z)) (SMP37001); De Novo Triacylglycerol Biosynthesis TG(24:0/20:2(11Z,14Z)/18:4(6Z,9Z,12Z,15Z)) (SMP37002); De Novo Triacylglycerol Biosynthesis TG(24:0/20:2(11Z,14Z)/20:1(11Z)) (SMP37003); De Novo Triacylglycerol Biosynthesis TG(24:0/20:2(11Z,14Z)/20:2(11Z,14Z)) (SMP37004); De Novo Triacylglycerol Biosynthesis TG(24:0/20:2(11Z,14Z)/20:3(5Z,8Z,11Z)) (SMP37005); De Novo Triacylglycerol Biosynthesis TG(24:0/20:2(11Z,14Z)/20:3(8Z,11Z,14Z)) (SMP37006); De Novo Triacylglycerol Biosynthesis TG(24:0/20:2(11Z,14Z)/20:4(5Z,8Z,11Z,14Z)) (SMP37007); De Novo Triacylglycerol Biosynthesis TG(24:0/20:2(11Z,14Z)/20:4(8Z,11Z,14Z,17Z)) (SMP37008); De Novo Triacylglycerol Biosynthesis TG(24:0/20:2(11Z,14Z)/20:5(5Z,8Z,11Z,14Z,17Z)) (SMP37009); De Novo Triacylglycerol Biosynthesis TG(24:0/20:2(11Z,14Z)/22:1(13Z)) (SMP37010); De Novo Triacylglycerol Biosynthesis TG(24:0/20:2(11Z,14Z)/22:2(13Z,16Z)) (SMP37011); De Novo Triacylglycerol Biosynthesis TG(24:0/20:2(11Z,14Z)/22:4(7Z,10Z,13Z,16Z)) (SMP37012); De Novo Triacylglycerol Biosynthesis TG(24:0/20:2(11Z,14Z)/22:5(4Z,7Z,10Z,13Z,16Z)) (SMP37013); De Novo Triacylglycerol Biosynthesis TG(24:0/20:2(11Z,14Z)/22:5(7Z,10Z,13Z,16Z,19Z)) (SMP37014); De Novo Triacylglycerol Biosynthesis TG(24:0/20:2(11Z,14Z)/22:6(4Z,7Z,10Z,13Z,16Z,19Z)) (SMP37015); De Novo Triacylglycerol Biosynthesis TG(24:0/20:2(11Z,14Z)/24:0) (SMP37016); De Novo Triacylglycerol Biosynthesis TG(24:0/20:2(11Z,14Z)/24:1(15Z)) (SMP37017); De Novo Triacylglycerol Biosynthesis TG(24:0/20:3(5Z,8Z,11Z)/14:1(9Z)) (SMP20325); De Novo Triacylglycerol Biosynthesis TG(24:0/20:3(5Z,8Z,11Z)/16:1(9Z)) (SMP20326); De Novo Triacylglycerol Biosynthesis TG(24:0/20:3(5Z,8Z,11Z)/18:1(11Z)) (SMP20327); De Novo Triacylglycerol Biosynthesis TG(24:0/20:3(5Z,8Z,11Z)/18:1(9Z)) (SMP20328); De Novo Triacylglycerol Biosynthesis TG(24:0/20:3(5Z,8Z,11Z)/18:2(9Z,12Z)) (SMP20333); De Novo Triacylglycerol Biosynthesis TG(24:0/20:3(5Z,8Z,11Z)/18:3(6Z,9Z,12Z)) (SMP20334); De Novo Triacylglycerol Biosynthesis TG(24:0/20:3(5Z,8Z,11Z)/18:3(9Z,12Z,15Z)) (SMP20339); De Novo Triacylglycerol Biosynthesis TG(24:0/20:3(5Z,8Z,11Z)/18:4(6Z,9Z,12Z,15Z)) (SMP20340); De Novo Triacylglycerol Biosynthesis TG(24:0/20:3(5Z,8Z,11Z)/20:1(11Z)) (SMP20329); De Novo Triacylglycerol Biosynthesis TG(24:0/20:3(5Z,8Z,11Z)/20:2(11Z,14Z)) (SMP37018); De Novo Triacylglycerol Biosynthesis TG(24:0/20:3(5Z,8Z,11Z)/20:3(5Z,8Z,11Z)) (SMP20330); De Novo Triacylglycerol Biosynthesis TG(24:0/20:3(5Z,8Z,11Z)/20:3(8Z,11Z,14Z)) (SMP37019); De Novo Triacylglycerol Biosynthesis TG(24:0/20:3(5Z,8Z,11Z)/20:4(5Z,8Z,11Z,14Z)) (SMP20335); De Novo Triacylglycerol Biosynthesis TG(24:0/20:3(5Z,8Z,11Z)/20:4(8Z,11Z,14Z,17Z)) (SMP20341); De Novo Triacylglycerol Biosynthesis TG(24:0/20:3(5Z,8Z,11Z)/20:5(5Z,8Z,11Z,14Z,17Z)) (SMP20342); De Novo Triacylglycerol Biosynthesis TG(24:0/20:3(5Z,8Z,11Z)/22:1(13Z)) (SMP20331); De Novo Triacylglycerol Biosynthesis TG(24:0/20:3(5Z,8Z,11Z)/22:2(13Z,16Z)) (SMP20336); De Novo Triacylglycerol Biosynthesis TG(24:0/20:3(5Z,8Z,11Z)/22:4(7Z,10Z,13Z,16Z)) (SMP20337); De Novo Triacylglycerol Biosynthesis TG(24:0/20:3(5Z,8Z,11Z)/22:5(4Z,7Z,10Z,13Z,16Z)) (SMP20338); De Novo Triacylglycerol Biosynthesis TG(24:0/20:3(5Z,8Z,11Z)/22:5(7Z,10Z,13Z,16Z,19Z)) (SMP20343); De Novo Triacylglycerol Biosynthesis TG(24:0/20:3(5Z,8Z,11Z)/22:6(4Z,7Z,10Z,13Z,16Z,19Z)) (SMP20344); De Novo Triacylglycerol Biosynthesis TG(24:0/20:3(5Z,8Z,11Z)/24:0) (SMP20324); De Novo Triacylglycerol Biosynthesis TG(24:0/20:3(5Z,8Z,11Z)/24:1(15Z)) (SMP20332); De Novo Triacylglycerol Biosynthesis TG(24:0/20:3(8Z,11Z,14Z)/14:1(9Z)) (SMP37020); De Novo Triacylglycerol Biosynthesis TG(24:0/20:3(8Z,11Z,14Z)/16:1(9Z)) (SMP37021); De Novo Triacylglycerol Biosynthesis TG(24:0/20:3(8Z,11Z,14Z)/18:1(11Z)) (SMP37022); De Novo Triacylglycerol Biosynthesis TG(24:0/20:3(8Z,11Z,14Z)/18:1(9Z)) (SMP37023); De Novo Triacylglycerol Biosynthesis TG(24:0/20:3(8Z,11Z,14Z)/18:2(9Z,12Z)) (SMP37024); De Novo Triacylglycerol Biosynthesis TG(24:0/20:3(8Z,11Z,14Z)/18:3(6Z,9Z,12Z)) (SMP37025); De Novo Triacylglycerol Biosynthesis TG(24:0/20:3(8Z,11Z,14Z)/18:3(9Z,12Z,15Z)) (SMP37026); De Novo Triacylglycerol Biosynthesis TG(24:0/20:3(8Z,11Z,14Z)/18:4(6Z,9Z,12Z,15Z)) (SMP37027); De Novo Triacylglycerol Biosynthesis TG(24:0/20:3(8Z,11Z,14Z)/20:1(11Z)) (SMP37028); De Novo Triacylglycerol Biosynthesis TG(24:0/20:3(8Z,11Z,14Z)/20:2(11Z,14Z)) (SMP37029); De Novo Triacylglycerol Biosynthesis TG(24:0/20:3(8Z,11Z,14Z)/20:3(5Z,8Z,11Z)) (SMP37030); De Novo Triacylglycerol Biosynthesis TG(24:0/20:3(8Z,11Z,14Z)/20:3(8Z,11Z,14Z)) (SMP37031); De Novo Triacylglycerol Biosynthesis TG(24:0/20:3(8Z,11Z,14Z)/20:4(5Z,8Z,11Z,14Z)) (SMP37032); De Novo Triacylglycerol Biosynthesis TG(24:0/20:3(8Z,11Z,14Z)/20:4(8Z,11Z,14Z,17Z)) (SMP37033); De Novo Triacylglycerol Biosynthesis TG(24:0/20:3(8Z,11Z,14Z)/20:5(5Z,8Z,11Z,14Z,17Z)) (SMP37034); De Novo Triacylglycerol Biosynthesis TG(24:0/20:3(8Z,11Z,14Z)/22:1(13Z)) (SMP37035); De Novo Triacylglycerol Biosynthesis TG(24:0/20:3(8Z,11Z,14Z)/22:2(13Z,16Z)) (SMP37036); De Novo Triacylglycerol Biosynthesis TG(24:0/20:3(8Z,11Z,14Z)/22:4(7Z,10Z,13Z,16Z)) (SMP37037); De Novo Triacylglycerol Biosynthesis TG(24:0/20:3(8Z,11Z,14Z)/22:5(4Z,7Z,10Z,13Z,16Z)) (SMP37038); De Novo Triacylglycerol Biosynthesis TG(24:0/20:3(8Z,11Z,14Z)/22:5(7Z,10Z,13Z,16Z,19Z)) (SMP37039); De Novo Triacylglycerol Biosynthesis TG(24:0/20:3(8Z,11Z,14Z)/22:6(4Z,7Z,10Z,13Z,16Z,19Z)) (SMP37040); De Novo Triacylglycerol Biosynthesis TG(24:0/20:3(8Z,11Z,14Z)/24:0) (SMP37041); De Novo Triacylglycerol Biosynthesis TG(24:0/20:3(8Z,11Z,14Z)/24:1(15Z)) (SMP37042); De Novo Triacylglycerol Biosynthesis TG(24:0/20:4(5Z,8Z,11Z,14Z)/14:1(9Z)) (SMP20430); De Novo Triacylglycerol Biosynthesis TG(24:0/20:4(5Z,8Z,11Z,14Z)/16:1(9Z)) (SMP20431); De Novo Triacylglycerol Biosynthesis TG(24:0/20:4(5Z,8Z,11Z,14Z)/18:1(11Z)) (SMP20432)